AGORA2 Staphylococcus aureus M0547: Propanoate metabolism
Organism: Staphylococcus aureus M0547
5 reactions and 7 genes.

- Acetoacetate + ATP + CoA → Acetoacetyl-CoA + AMP + Diphosphate in the cytosol. Acetoacetyl Coenzyme A:Acetate Coa-Transferase (EC 6.2.1.16), encoded by (U1U_RS10690 or U1U_RS08775 or U1U_RS09045) and unknown gene.
- 2-Oxobutanoate + CoA → Formate + Propanoyl-CoA in the cytosol. 2-Oxobutanoate formate lyase (EC 2.3.1.54), encoded by U1U_RS09005.
- phosphate + Propanoyl-CoA → CoA + Propanoyl phosphate in the cytosol. Phosphate acetyltransferase (EC 2.3.1.8), encoded by U1U_RS10755.
- ADP + Propanoyl phosphate ⇌ ATP + Propionate in the cytosol. Propionate kinase (EC 2.7.2.1), encoded by U1U_RS16555.
- ATP + CoA + Propionate → ADP + phosphate + Propanoyl-CoA in the cytosol. Acetate Coenzyme A Ligase (ADP-Forming) (EC 6.2.1.13), encoded by unknown gene and U1U_RS16665.